Oscillatoria-nigro-viridis (paromita98/RECONSTRUCTION-OF-GENOME-SCALE-METABOLIC-MODEL): bacterial bioluminescence
Organism: an organism or community that the file does not name
20 reactions and 3 genes.

reaction | equation | compartment | EC | gene rule | PMID
Palmitoyl-CoA hydrolase | H2O + Palmitoyl-CoA -> H+ + CoA + Palmitate | cytosol | 3.1.2.2 | - | -
Dodecanoyl-[acyl-carrier-protein] hydrolase | H2O + Dodecanoyl-ACP -> H+ + ACP + ddca | cytosol | 3.1.2.21 | NC_019729_1_3265960_3268197 or NC_019729_1_4676274_4674046 or NC_019763_1_259536_257080 | -
fatty-acyl-ACP hydrolase | H2O + Decanoyl-ACP -> H+ + ACP + Decanoate | cytosol | 3.1.2.14 | - | -
fatty-acyl-ACP hydrolase | H2O + Myristoyl-ACP -> H+ + ACP + Myristic acid | cytosol | 3.1.2.14 | - | -
fatty-acyl-ACP hydrolase | H2O + Octanoyl-ACP -> H+ + ACP + octanoate | cytosol | 3.1.2.14 | - | -
decanoyl-CoA hydrolase | H2O + Decanoyl-CoA -> H+ + CoA + Decanoate | cytosol | 3.1.2.2 | - | -
lauroyl-CoA hydrolase | H2O + Lauroyl-CoA -> H+ + CoA + ddca | cytosol | 3.1.2.2 | - | -
myristoyl-CoA hydrolase | H2O + Myristoyl-CoA -> H+ + CoA + Myristic acid | cytosol | 3.1.2.2 | - | -
Stearoyl-CoA hydrolase | H2O + strcoa -> H+ + CoA + ocdca | cytosol | 3.1.2.2 | - | -
fatty-acyl-ACP hydrolase | H2O + Octadecanoyl-ACP -> H+ + ACP + ocdca | cytosol | 3.1.2.14 | - | -
Icosanoyl-CoA hydrolase | H2O + Icosanoyl-CoA -> 2 H+ + CoA + Arachidic acid | cytosol | 3.1.2.2 | - | -
Oleoyl-CoA hydrolase | H2O + Oleoyl-CoA -> H+ + CoA + Oleate | cytosol | 3.1.2.2 | - | -
Linoleoyl-CoA hydrolase | H2O + Linoleoyl-CoA -> 2 H+ + CoA + Linoleate | cytosol | 3.1.2.2 | - | -
rxn11713 | H2O + alpha-Linolenoyl-CoA -> 2 H+ + CoA + Linolenate | cytosol | 3.1.2.2 | - | -
rxn11714 | H2O + (5Z,8Z,11Z,14Z,17Z)-Icosapentaenoyl-CoA -> 2 H+ + CoA + Eicosapentaenoic acid | cytosol | 3.1.2.2 | - | -
rxn11715 | H2O + (4Z,7Z,10Z,13Z,16Z,19Z)-Docosahexaenoyl-CoA -> 2 H+ + CoA + Docosahexaenoic acid | cytosol | 3.1.2.2 | - | -
rxn11716 | H2O + gamma-Linolenoyl-CoA -> 2 H+ + CoA + Gamolenic acid | cytosol | 3.1.2.2 | - | -
rxn11717 | H2O + 8,11,14-Icosatrienoyl-CoA -> 2 H+ + CoA + 8,11,14-Icosatrienoate | cytosol | 3.1.2.2 | - | -
rxn11718 | H2O + Arachidonyl-CoA -> 2 H+ + CoA + Arachidonate | cytosol | 3.1.2.2 | - | -
RXN-9548 | H2O + Stearoyl-[acyl-carrier protein] -> H+ + ACP + ocdca | cytosol | 3.1.2.14 | - | -

Genes: NC_019729_1_3265960_3268197, NC_019729_1_4676274_4674046, NC_019763_1_259536_257080